6-hydroxymethyl-dihydropterin diphosphate biosynthesis I in an organism or community that the file does not name
Subsystem of GCA_000018045.1 (dienerlab/2026_strain_course), a genome-scale metabolic model of an organism or community that the file does not name. It holds 10 reactions and 5 genes.

reaction | equation | compartment | EC | gene rule | PMID
rxn00299_c0: GTP 7,8-8,9-dihydrolase | H2O + GTP -> 2 H+ + Formate + 7,8-Dihydroneopterin 3'-triphosphate | cytosol | 3.5.4.16 | CP000822_1_527 or CP000822_1_785 | -
rxn03419_c0: formamidopyrimidine nucleoside triphosphate amidohydrolase | H2O + Formamidopyrimidine nucleoside triphosphate <-> H+ + Formate + 2,5-Diaminopyrimidine nucleoside triphosphate | cytosol | 3.5.4.16 | CP000822_1_527 or CP000822_1_785 | -
rxn03421_c0: 2,5-Diaminopyrimidine nucleoside triphosphate mutase | 2,5-Diaminopyrimidine nucleoside triphosphate <-> 2,5-Diamino-6-(5'-triphosphoryl-3',4'-trihydroxy-2'-oxopentyl)- amino-4-oxopyrimidine | cytosol | 3.5.4.16 | CP000822_1_527 or CP000822_1_785 | -
rxn03174_c0: 2-Amino-4-hydroxy-6-(erythro-1,2,3-trihydroxypropyl) dihydropteridine triphosphate hydrolase | 2,5-Diamino-6-(5'-triphosphoryl-3',4'-trihydroxy-2'-oxopentyl)- amino-4-oxopyrimidine -> H2O + 7,8-Dihydroneopterin 3'-triphosphate | cytosol | 3.5.4.16 | CP000822_1_527 or CP000822_1_785 | -
rxn03173_c0: Dihydroneopterin triphosphate pyrophosphatase | H2O + 7,8-Dihydroneopterin 3'-triphosphate -> PPi + H+ + Dihydroneopterin phosphate | cytosol | 3.6.1.67 | CP000822_1_922 | -
rxn03168_c0: Dihydroneopterin monophosphate dephosphorylase | Phosphate + Dihydroneopterin <-> H2O + Dihydroneopterin phosphate | cytosol | 3.6.1.- | - | -
rxn00302_c0: GTP 8,9-hydrolase | H2O + GTP -> H+ + Formamidopyrimidine nucleoside triphosphate | cytosol | 3.5.4.16 | CP000822_1_527 or CP000822_1_785 | -
rxn02504_c0: 2-amino-4-hydroxy-6-(D-erythro-1,2,3-trihydroxypropyl)-7,8-dihydropteridine glycolaldehyde-lyase | Dihydroneopterin -> Glycolaldehyde + 6-hydroxymethyl dihydropterin | cytosol | 4.1.2.25 | CP000822_1_3699 | -
rxn02503_c0: ATP:2-amino-4-hydroxy-6-hydroxymethyl-7,8-dihydropteridine 6'-pyrophosphotransferase | ATP + 6-hydroxymethyl dihydropterin -> H+ + AMP + 2-Amino-4-hydroxy-6-hydroxymethyl-7-8-dihydropteridinediphosphate | cytosol | 2.7.6.3 | CP000822_1_2683 | -
rxn45543_c0: 2-amino-4-hydroxy-6-hydroxymethyldihydropteridine diphosphokinase | ATP + 2-amino-6-[1-hydroxyethyl]-7-methyl-7,8-dihydropterin -> 2 H+ + AMP + [1-(2-amino-7-methyl-4-oxo-7,8-dihydro-3H-pteridin-6-yl)]ethyl diphosphate | cytosol | 2.7.6.3 | CP000822_1_2683 | -

Genes: CP000822_1_527, CP000822_1_785, CP000822_1_2683, CP000822_1_3699, CP000822_1_922